Path2Models BMID000000142443: Zeatin biosynthesis
Organism: Francisella tularensis subsp. tularensis (strain NE061598)
1 reaction and 1 gene.
The model assigns no subsystems; reactions are grouped by the KEGG pathway of their KEGG reaction, so a group may be only a fragment of its pathway. Arrows are two-way because the pipeline did not curate directions.

- Dimethylallyl diphosphate + polynucleotide <-> diphosphate(3-) + tRNA containing 6-isopentenyladenosine in the intracellular. delta2-isopentenyl-diphosphate:tRNA isopentenyltransferase (EC 2.5.1.75, 2.5.1.8), encoded by NE061598_03590.